Transport, periplasmatic in Salmonella enterica subsp enterica serovar Paratyphi A str GXS2268 (part 1 of 2)
Subsystem of AGORA2 Salmonella enterica subsp enterica serovar Paratyphi A str GXS2268, a genome-scale metabolic model of Salmonella enterica subsp enterica serovar Paratyphi A str GXS2268, version 2.01. It holds 411 reactions.

1. (S)-propane-1,2-diol diffusion extracellular to periplasm (12PPD_Stex)
   (S)-propane-1,2-diol [extracellular space] ⇌ (S)-propane-1,2-diol [periplasm]

2. S-Propane-1,2-diol facilitated transport, periplasmatic (12PPDtpp)
   (S)-propane-1,2-diol [periplasm] ⇌ (S)-propane-1,2-diol [cytosol]

3. 1,5-Diaminopentane diffusion extracellular to periplasm (15DAPtex)
   1,5-Diaminopentane [extracellular space] ⇌ 1,5-Diaminopentane [periplasm]

4. Lysine/Cadaverine antiporter, periplasmatic (CADVtpp)
   1,5-Diaminopentane [cytosol] + H+ [periplasm] + L-lysine [periplasm] ⇌ 1,5-Diaminopentane [periplasm] + H+ [cytosol] + L-lysine [cytosol]

5. L-lysine reversible transport via proton symport, periplasmatic (LYSt2rpp)
   H+ [periplasm] + L-lysine [periplasm] ⇌ H+ [cytosol] + L-lysine [cytosol]

6. L-lysine transport out via proton antiport (cytoplasm to extracellular), periplasmatic (LYSt3pp)
   H+ [periplasm] + L-lysine [cytosol] → H+ [cytosol] + L-lysine [periplasm]

7. L-lysine diffusion extracellular to periplasm (LYS_Ltex)
   L-lysine [extracellular space] ⇌ L-lysine [periplasm]

8. 1,5-Diaminopentane (cadaverine) export, periplasmatic (15DAPtpp)
   1,5-Diaminopentane [cytosol] → 1,5-Diaminopentane [periplasm]

9. 2-Dehydro-3-deoxy-D-gluconate diffusion extracellular to periplasm (2DDGLCNtex)
   2-Dehydro-3-deoxy-D-gluconate [extracellular space] ⇌ 2-Dehydro-3-deoxy-D-gluconate [periplasm]

10. 2-dehydro-3-deoxy-D-gluconate transport via proton symport, reversible, periplasmatic (DDGLCNt2rpp)
   2-Dehydro-3-deoxy-D-gluconate [periplasm] + H+ [periplasm] ⇌ 2-Dehydro-3-deoxy-D-gluconate [cytosol] + H+ [cytosol]

11. 2-Demethylmenaquinone 8 diffusion extracellular to periplasm (2DMMQ8tex)
   2-Demethylmenaquinone 8 [extracellular space] ⇌ 2-Demethylmenaquinone 8 [periplasm]

12. 2-Demethylmenaquinone 8 uptake via ABC transporter, periplasmatic (2DMMQ8abcpp)
   2-Demethylmenaquinone 8 [periplasm] + ATP [cytosol] + H2O [cytosol] → 2-Demethylmenaquinone 8 [cytosol] + ADP [cytosol] + H+ [cytosol] + phosphate [cytosol]

13. (3,4-dihydroxyphenyl)acetate diffusion extracellular to periplasm (34DHPHAtex)
   (3,4-dihydroxyphenyl)acetate [extracellular space] ⇌ (3,4-dihydroxyphenyl)acetate [periplasm]

14. (3,4-dihydroxyphenyl)acetate transport in via proton symport reversible, periplasmatic (34DHPHAt2rpp)
   (3,4-dihydroxyphenyl)acetate [periplasm] + H+ [periplasm] ⇌ (3,4-dihydroxyphenyl)acetate [cytosol] + H+ [cytosol]

15. L-dopa diffusion extracellular to periplasm (34DHPHEtex)
   L-dopa [extracellular space] ⇌ L-dopa [periplasm]

16. L-Dopa/Dopamine antiport, periplasmatic (DOPA34DHPHEtpp)
   L-dopa [periplasm] + Dopamine [cytosol] ⇌ L-dopa [cytosol] + Dopamine [periplasm]

17. Dopamine diffusion extracellular to periplasm (DOPAtex)
   Dopamine [extracellular space] ⇌ Dopamine [periplasm]

18. 3-Hydroxyphenylacetate diffusion extracellular to periplasm (3HPHACtex)
   3-Hydroxyphenylacetate [extracellular space] ⇌ 3-Hydroxyphenylacetate [periplasm]

19. 3-Hydroxyphenylacetate transport in via proton symport reversible, periplasmatic (33HPHACt2rpp)
   3-Hydroxyphenylacetate [periplasm] + H+ [periplasm] ⇌ 3-Hydroxyphenylacetate [cytosol] + H+ [cytosol]

20. 4-Aminobutanoate diffusion extracellular to periplasm (4ABUTtex)
   4-Aminobutanoate [extracellular space] ⇌ 4-Aminobutanoate [periplasm]

21. Transport of 4-Aminobutyrate  via Proton Symport, Reversible, periplasmatic (ABUTt2rpp)
   4-Aminobutanoate [periplasm] + H+ [periplasm] ⇌ 4-Aminobutanoate [cytosol] + H+ [cytosol]

22. 5-aminosalicylic acid (Mesalamine) diffusion extracellular to periplasm (5ASAtex)
   5-Aminosalicylic Acid (Mesalamine) [extracellular space] ⇌ 5-Aminosalicylic Acid (Mesalamine) [periplasm]

23. 5-aminosalicylic acid permease, periplasmatic (5ASAppp)
   5-Aminosalicylic Acid (Mesalamine) [periplasm] ⇌ 5-Aminosalicylic Acid (Mesalamine) [cytosol]

24. 5-Fluorouracil diffusion extracellular to periplasm (5FURAtex)
   5-Fluorouracil [extracellular space] ⇌ 5-Fluorouracil [periplasm]

25. 5-Fluorouracil transport via Faciliated Diffusion, periplasmatic (5FURAtpp)
   5-Fluorouracil [periplasm] ⇌ 5-Fluorouracil [cytosol]

26. 7-Aminoclonazepam diffusion extracellular to periplasm (7A_CZPtex)
   7-Aminoclonazepam [extracellular space] ⇌ 7-Aminoclonazepam [periplasm]

27. N-Acetyl-5-Aminosalicylic Acid permease, periplasmatic (AC5ASAppp)
   N-Acetyl-5-Aminosalicylic Acid [cytosol] ⇌ N-Acetyl-5-Aminosalicylic Acid [periplasm]

28. N-Acetyl-5-Aminosalicylic Acid diffusion extracellular to periplasm (AC5ASAtex)
   N-Acetyl-5-Aminosalicylic Acid [extracellular space] ⇌ N-Acetyl-5-Aminosalicylic Acid [periplasm]

29. acetaldehyde diffusion extracellular to periplasm (ACALDtex)
   Acetaldehyde [extracellular space] ⇌ Acetaldehyde [periplasm]

30. Acetaldehyde Reversible Transport, periplasmatic (ACALDtpp)
   Acetaldehyde [periplasm] ⇌ Acetaldehyde [cytosol]

31. N-acetyl-D-glucosamine diffusion extracellular to periplasm (ACGAMtex)
   N-acetyl-D-glucosamine [extracellular space] ⇌ N-acetyl-D-glucosamine [periplasm]

32. N-acetylglucosamine transport via proton symport irreversible, periplasmatic (ACGAMt2pp)
   N-acetyl-D-glucosamine [periplasm] + H+ [periplasm] → N-acetyl-D-glucosamine [cytosol] + H+ [cytosol]

33. N-Acetyl-D-glucosamine transport via PEP:Pyr PTS, periplasmatic (ACGAptspp)
   N-acetyl-D-glucosamine [periplasm] + Phosphoenolpyruvate [cytosol] → N-acetyl-D-glucosamine 6-phosphate(2-) [cytosol] + Pyruvate [cytosol]

34. Transport of Pyruvate Reversible via Proton Symport, periplasmatic (PYRt2rpp)
   H+ [periplasm] + Pyruvate [periplasm] ⇌ H+ [cytosol] + Pyruvate [cytosol]

35. N-Acetylisoniazid permease, periplasmatic (ACISNZDppp)
   N-Acetylisoniazid [cytosol] ⇌ N-Acetylisoniazid [periplasm]

36. N-Acetylisoniazid diffusion extracellular to periplasm (ACISNZDtex)
   N-Acetylisoniazid [extracellular space] ⇌ N-Acetylisoniazid [periplasm]

37. N-acetylneuraminate diffusion extracellular to periplasm (ACNAMtex)
   N-acetylneuraminate [extracellular space] ⇌ N-acetylneuraminate [periplasm]

38. N-acetylneuraminic acid uptake via ABC transporter, periplasmatic (ACNAMabcpp)
   N-acetylneuraminate [periplasm] + ATP [cytosol] + H2O [cytosol] → N-acetylneuraminate [cytosol] + ADP [cytosol] + H+ [cytosol] + phosphate [cytosol]

39. acetate diffusion extracellular to periplasm (ACtex)
   Acetate [extracellular space] ⇌ Acetate [periplasm]

40. acetate transporter, periplasmatic (ACtrpp)
   Acetate [periplasm] ⇌ Acetate [cytosol]

41. Adenine diffusion extracellular to periplasm (ADEtex)
   Adenine [extracellular space] ⇌ Adenine [periplasm]

42. Adenosine diffusion extracellular to periplasm (ADNtex)
   Adenosine [extracellular space] ⇌ Adenosine [periplasm]

43. Adenosine Transport Cnt3, periplasmatic (ADNCNT3tcpp)
   Adenosine [periplasm] + H+ [periplasm] ⇌ Adenosine [cytosol] + H+ [cytosol]

44. Adenosylcobalamin diffusion extracellular to periplasm (ADOCBLtex)
   Adenosylcobalamin [extracellular space] ⇌ Adenosylcobalamin [periplasm]

45. Adenosylcobalamin transport via ABC system, periplasmatic (ADOCBLabcpp)
   Adenosylcobalamin [periplasm] + ATP [cytosol] + H2O [cytosol] → Adenosylcobalamin [cytosol] + ADP [cytosol] + H+ [cytosol] + phosphate [cytosol]

46. Release of B12 by SIMPle Diffusion, periplasmatic (CBLTDepp)
   Adenosylcobalamin [cytosol] → Adenosylcobalamin [periplasm]

47. 2-Oxoglutarate diffusion extracellular to periplasm (AKGtex)
   2-Oxoglutarate [extracellular space] ⇌ 2-Oxoglutarate [periplasm]

48. 2-oxoglutarate reversible transport via symport, periplasmatic (AKGt2rpp)
   2-Oxoglutarate [periplasm] + H+ [periplasm] ⇌ 2-Oxoglutarate [cytosol] + H+ [cytosol]

49. L-alanyl-L-aspartate diffusion extracellular to periplasm (ALAASPtex)
   L-alanyl-L-aspartate [extracellular space] ⇌ L-alanyl-L-aspartate [periplasm]

50. L-alanyl-L-aspartate transport via ABC system, periplasmatic (ALAASPabcpp)
   L-alanyl-L-aspartate [periplasm] + ATP [cytosol] + H2O [cytosol] → ADP [cytosol] + L-alanyl-L-aspartate [cytosol] + H+ [cytosol] + phosphate [cytosol]

51. L-alanyl-L-glutamine diffusion extracellular to periplasm (ALAGLNtex)
   L-alanyl-L-glutamine [extracellular space] ⇌ L-alanyl-L-glutamine [periplasm]

52. L-alanyl-L-glutamine transport via ABC system, periplasmatic (ALAGLNabcpp)
   L-alanyl-L-glutamine [periplasm] + ATP [cytosol] + H2O [cytosol] → ADP [cytosol] + L-alanyl-L-glutamine [cytosol] + H+ [cytosol] + phosphate [cytosol]

53. L-alanyl-L-glutamate diffusion extracellular to periplasm (ALAGLUtex)
   L-alanyl-L-glutamate [extracellular space] ⇌ L-alanyl-L-glutamate [periplasm]

54. L-alanyl-L-glutamate transport via ABC system, periplasmatic (ALAGLUabcpp)
   L-alanyl-L-glutamate [periplasm] + ATP [cytosol] + H2O [cytosol] → ADP [cytosol] + L-alanyl-L-glutamate [cytosol] + H+ [cytosol] + phosphate [cytosol]

55. L-alanylglycine diffusion extracellular to periplasm (ALAGLYtex)
   L-alanylglycine [extracellular space] ⇌ L-alanylglycine [periplasm]

56. L-alanylglycine transport via ABC system, periplasmatic (ALAGLYabcpp)
   L-alanylglycine [periplasm] + ATP [cytosol] + H2O [cytosol] → ADP [cytosol] + L-alanylglycine [cytosol] + H+ [cytosol] + phosphate [cytosol]

57. L-alanyl-L-histidine diffusion extracellular to periplasm (ALAHIStex)
   L-alanyl-L-histidine [extracellular space] ⇌ L-alanyl-L-histidine [periplasm]

58. L-alanyl-L-histidine transport via ABC system, periplasmatic (ALAHISabcpp)
   L-alanyl-L-histidine [periplasm] + ATP [cytosol] + H2O [cytosol] → ADP [cytosol] + L-alanyl-L-histidine [cytosol] + H+ [cytosol] + phosphate [cytosol]

59. L-alanyl-L-leucine diffusion extracellular to periplasm (ALALEUtex)
   L-alanyl-L-leucine [extracellular space] ⇌ L-alanyl-L-leucine [periplasm]

60. L-alanyl-L-leucine transport via ABC system, periplasmatic (ALALEUabcpp)
   L-alanyl-L-leucine [periplasm] + ATP [cytosol] + H2O [cytosol] → ADP [cytosol] + L-alanyl-L-leucine [cytosol] + H+ [cytosol] + phosphate [cytosol]

61. L-alanyl-L-threonine diffusion extracellular to periplasm (ALATHRtex)
   L-alanyl-L-threonine [extracellular space] ⇌ L-alanyl-L-threonine [periplasm]

62. L-alanyl-L-threonine transport via ABC system, periplasmatic (ALATHRabcpp)
   L-alanyl-L-threonine [periplasm] + ATP [cytosol] + H2O [cytosol] → ADP [cytosol] + L-alanyl-L-threonine [cytosol] + H+ [cytosol] + phosphate [cytosol]

63. D-alanine diffusion extracellular to periplasm (ALA_Dtex)
   D-alanine [extracellular space] ⇌ D-alanine [periplasm]

64. D-Alanine Transport via Proton Symport, periplasmatic (DALAt2rpp)
   D-alanine [periplasm] + H+ [periplasm] ⇌ D-alanine [cytosol] + H+ [cytosol]

65. L-alanine diffusion extracellular to periplasm (ALA_Ltex)
   L-alanine [extracellular space] ⇌ L-alanine [periplasm]

66. Transport of Alanine via Pat4, periplasmatic (ALAPAT4tepp)
   L-alanine [periplasm] ⇌ L-alanine [cytosol]

67. L-alanine transport in via proton symport, periplasmatic (ALAt2pp)
   L-alanine [periplasm] + H+ [periplasm] → L-alanine [cytosol] + H+ [cytosol]

68. 7-Amino Nitrozepam diffusion extracellular to periplasm (ANZPtex)
   7-Amino Nitrozepam [extracellular space] ⇌ 7-Amino Nitrozepam [periplasm]

69. L-arabinose diffusion extracellular to periplasm (ARAB_Ltex)
   L-arabinose [extracellular space] ⇌ L-arabinose [periplasm]

70. L-arabinose transport via ABC system, periplasmatic (ARBabcpp), EC 3.6.3.17
   L-arabinose [periplasm] + ATP [cytosol] + H2O [cytosol] → ADP [cytosol] + L-arabinose [cytosol] + H+ [cytosol] + phosphate [cytosol]

71. Arbutin diffusion extracellular to periplasm (ARBTtex)
   Arbutin [extracellular space] ⇌ Arbutin [periplasm]

72. arbutin transport via PEP:Pyr PTS, periplasmatic (ARBTptspp)
   Arbutin [periplasm] + Phosphoenolpyruvate [cytosol] → Arbutin 6-phosphate [cytosol] + Pyruvate [cytosol]

73. L-arginine diffusion extracellular to periplasm (ARG_Ltex)
   L-arginine [extracellular space] ⇌ L-arginine [periplasm]

74. Y+Lat2 Utilized Transport, periplasmatic (r1667pp)
   L-arginine [periplasm] + Ornithine [cytosol] ⇌ L-arginine [cytosol] + Ornithine [periplasm]

75. ornithine transport via ABC system, periplasmatic (ORNabcpp), EC 3.6.3.21
   ATP [cytosol] + H2O [cytosol] + Ornithine [periplasm] → ADP [cytosol] + H+ [cytosol] + Ornithine [cytosol] + phosphate [cytosol]

76. orntithine reversible transport in via proton symport, periplasmatic (ORNt2rpp)
   H+ [periplasm] + Ornithine [periplasm] ⇌ H+ [cytosol] + Ornithine [cytosol]

77. putrescine/ornithine antiporter, periplasmatic (PTRCORNt7pp)
   Ornithine [cytosol] + Putrescine [periplasm] ⇌ Ornithine [periplasm] + Putrescine [cytosol]

78. Ornithine diffusion extracellular to periplasm (ORNtex)
   Ornithine [extracellular space] ⇌ Ornithine [periplasm]

79. L-aspartate diffusion extracellular to periplasm (ASP_Ltex)
   L-aspartate [extracellular space] ⇌ L-aspartate [periplasm]

80. L-aspartate transport via ABC system, periplasmatic (ASPabcpp), EC 3.6.3.21
   L-aspartate [periplasm] + ATP [cytosol] + H2O [cytosol] → ADP [cytosol] + L-aspartate [cytosol] + H+ [cytosol] + phosphate [cytosol]

81. L-asparate transport via proton symport (3 H), periplasmatic (ASPt2_3pp)
   L-aspartate [periplasm] + 3 H+ [periplasm] → L-aspartate [cytosol] + 3 H+ [cytosol]

82. Benzamide transport via proton symport, periplasm (BZAMt2rpp)
   Benzamide [periplasm] + H+ [periplasm] ⇌ Benzamide [cytosol] + H+ [cytosol]

83. beta-glucuronidase reaction product export Benzoate, periplasmatic (BZtepp)
   benzoate [cytosol] → benzoate [periplasm]

84. benzoate diffusion extracellular to periplasm (BZtex)
   benzoate [extracellular space] ⇌ benzoate [periplasm]

85. calcium(2+) diffusion extracellular to periplasm (CA2tex), EC 3.6.3.8
   calcium(2+) [extracellular space] ⇌ calcium(2+) [periplasm]

86. Calcium transport via proton antiport, irreversible, periplasmatic (CAt4ipp)
   calcium(2+) [periplasm] + H+ [cytosol] → calcium(2+) [cytosol] + H+ [periplasm]

87. Cob(I)alamin diffusion extracellular to periplasm (CBL1tex)
   Cob(I)alamin [extracellular space] ⇌ Cob(I)alamin [periplasm]

88. Cob(1)alamin transport via ABC system, periplasmatic (CBL1abcpp), EC 3.6.3.33
   ATP [cytosol] + Cob(I)alamin [periplasm] + H2O [cytosol] → ADP [cytosol] + Cob(I)alamin [cytosol] + H+ [cytosol] + phosphate [cytosol]

89. Cobalamin secretion, periplasmatic (CBl1tepp)
   Cob(I)alamin [cytosol] → Cob(I)alamin [periplasm]

90. Cob(II)alamin diffusion extracellular to periplasm (CBL2tex)
   Cob(II)alamin [extracellular space] ⇌ Cob(II)alamin [periplasm]

91. Cob(II)alamin transport via ABC system, periplasmatic (CBL2abcpp)
   ATP [cytosol] + Cob(II)alamin [periplasm] + H2O [cytosol] → ADP [cytosol] + Cob(II)alamin [cytosol] + H+ [cytosol] + phosphate [cytosol]

92. cadmium transport out via ABC system, periplasmatic (CD2abc1pp)
   ATP [cytosol] + Cadmium [cytosol] + H2O [cytosol] → ADP [cytosol] + Cadmium [periplasm] + H+ [cytosol] + phosphate [cytosol]

93. Cadmium diffusion extracellular to periplasm (CD2tex)
   Cadmium [extracellular space] ⇌ Cadmium [periplasm]

94. L-cysteinylglycine diffusion extracellular to periplasm (CGLYtex)
   L-cysteinylglycine [extracellular space] ⇌ L-cysteinylglycine [periplasm]

95. L-cysteinylglycine transport via ABC system, periplasmatic (CGLYabcpp)
   ATP [cytosol] + L-cysteinylglycine [periplasm] + H2O [cytosol] → ADP [cytosol] + L-cysteinylglycine [cytosol] + H+ [cytosol] + phosphate [cytosol]

96. Chloramphenicol diffusion extracellular to periplasm (CHLPHNCLtex)
   Chloramphenicol [extracellular space] ⇌ Chloramphenicol [periplasm]

97. Citrate diffusion extracellular to periplasm (CITtex)
   Citrate [extracellular space] ⇌ Citrate [periplasm]

98. citrate transport in via proton symport, periplasmatic (CITt2pp)
   Citrate [periplasm] + H+ [periplasm] → Citrate [cytosol] + H+ [cytosol]

99. Citrate transport via succinate antiport, periplasmatic (CITt7pp)
   Citrate [periplasm] + Succinate [cytosol] ⇌ Citrate [cytosol] + Succinate [periplasm]

100. Succintate transport via proton symport (3 H), periplasmatic (SUCCt2_3pp)
   3 H+ [periplasm] + Succinate [periplasm] → 3 H+ [cytosol] + Succinate [cytosol]

101. succinate transport via proton symport, periplasmatic (SUCCt2rpp)
   H+ [periplasm] + Succinate [periplasm] ⇌ H+ [cytosol] + Succinate [cytosol]

102. Succinate diffusion extracellular to periplasm (SUCCtex)
   Succinate [extracellular space] ⇌ Succinate [periplasm]

103. Chloride diffusion extracellular to periplasm (CLtex)
   Chloride [extracellular space] ⇌ Chloride [periplasm]

104. Major Facilitator(MFS) TCDB:2.A.1.14.6, periplasmatic (r2137pp)
   Chloride [periplasm] ⇌ Chloride [cytosol]

105. carbon dioxide diffusion extracellular to periplasm (CO2tex)
   CO2 [extracellular space] ⇌ CO2 [periplasm]

106. CO2 Transporter via Diffusion, periplasmatic (CO2tpp)
   CO2 [periplasm] ⇌ CO2 [cytosol]

107. Co2+ diffusion extracellular to periplasm (COBALT2tex)
   Co2+ [extracellular space] ⇌ Co2+ [periplasm]

108. cobalt transport in/out via permease (no H+), periplasmatic (COBALTt5pp)
   Co2+ [cytosol] ⇌ Co2+ [periplasm]

109. L-Carnitine diffusion extracellular to periplasm (CRNtex)
   L-Carnitine [extracellular space] ⇌ L-Carnitine [periplasm]

110. Carnitine/butyrobetaine antiporter, periplasmatic (CRNt7pp)
   L-Carnitine [periplasm] + gamma-butyrobetaine [cytosol] ⇌ L-Carnitine [cytosol] + gamma-butyrobetaine [periplasm]

111. gamma-butyrobetaine diffusion extracellular to periplasm (GBBTNtex)
   gamma-butyrobetaine [extracellular space] ⇌ gamma-butyrobetaine [periplasm]

112. cytosine diffusion extracellular to periplasm (CSNtex)
   cytosine [extracellular space] ⇌ cytosine [periplasm]

113. cytosine transport in via proton symport, periplasmatic (CSNt2pp)
   cytosine [periplasm] + H+ [periplasm] → cytosine [cytosol] + H+ [cytosol]

114. crotonobetaine diffusion extracellular to periplasm (CTBTtex)
   crotonobetaine [extracellular space] ⇌ crotonobetaine [periplasm]

115. Crotonobetaine transport, periplasmatic (CTBTtpp)
   crotonobetaine [cytosol] → crotonobetaine [periplasm]

116. Cu2+ diffusion extracellular to periplasm (CU2tex)
   Cu2+ [extracellular space] ⇌ Cu2+ [periplasm]

117. Copper transport via ABC system, periplasmatic (Cuabcpp)
   ATP [cytosol] + Cu2+ [periplasm] + H2O [cytosol] → ADP [cytosol] + Cu2+ [cytosol] + H+ [cytosol] + phosphate [cytosol]

118. Copper export via ATPase, periplasmatic (Cut1pp)
   ATP [cytosol] + Cu2+ [cytosol] + H2O [cytosol] → ADP [cytosol] + Cu2+ [periplasm] + H+ [cytosol] + phosphate [cytosol]

119. L-cysteine diffusion extracellular to periplasm (CYS_Ltex)
   L-cysteine [extracellular space] ⇌ L-cysteine [periplasm]

120. L-cysteine reversible transport via proton symport, periplasmatic (CYSt2rpp)
   L-cysteine [periplasm] + H+ [periplasm] ⇌ L-cysteine [cytosol] + H+ [cytosol]

121. Cytidine diffusion extracellular to periplasm (CYTDtex)
   Cytidine [extracellular space] ⇌ Cytidine [periplasm]

122. Cytidine Transport in via Proton Symport, Reversible, periplasmatic (CYTDt2rpp)
   Cytidine [periplasm] + H+ [periplasm] ⇌ Cytidine [cytosol] + H+ [cytosol]

123. Clonazepam diffusion extracellular to periplasm (CZPtex)
   Clonazepam [extracellular space] ⇌ Clonazepam [periplasm]

124. 2-deoxyadenosine diffusion extracellular to periplasm (DAD_2tex)
   2-deoxyadenosine [extracellular space] ⇌ 2-deoxyadenosine [periplasm]

125. deoxyadenosine transport in via proton symport reversible, periplasmatic (DADNt2rpp)
   2-deoxyadenosine [periplasm] + H+ [periplasm] ⇌ 2-deoxyadenosine [cytosol] + H+ [cytosol]

126. Deoxycytidine diffusion extracellular to periplasm (DCYTtex)
   Deoxycytidine [extracellular space] ⇌ Deoxycytidine [periplasm]

127. deoxycytidine transport in via proton symport reversible, periplasmatic (DCYTt2rpp)
   Deoxycytidine [periplasm] + H+ [periplasm] ⇌ Deoxycytidine [cytosol] + H+ [cytosol]

128. Gemcitabine diffusion extracellular to periplasm (DFDCYTDtex)
   Gemcitabine [extracellular space] ⇌ Gemcitabine [periplasm]

129. Cytidine Deaminase (Gemcitabine), periplasmatic (DFDCYTDDepp)
   Gemcitabine + H2O + H+ → 2,2-Difluorodeoxyuridine + Ammonium  (periplasm)

130. 2,2-Difluorodeoxyuridine diffusion extracellular to periplasm (DFDURItex)
   2,2-Difluorodeoxyuridine [extracellular space] ⇌ 2,2-Difluorodeoxyuridine [periplasm]

131. Deoxyguanosine diffusion extracellular to periplasm (DGSNtex)
   Deoxyguanosine [extracellular space] ⇌ Deoxyguanosine [periplasm]

132. deoxyguanosine transport in via proton symport, periplasmatic (DGSNt2pp)
   Deoxyguanosine [periplasm] + H+ [periplasm] → Deoxyguanosine [cytosol] + H+ [cytosol]

133. 5,6-Dihydro-5-fluorouracil diffusion extracellular to periplasm (DH5FURAtex)
   5,6-Dihydro-5-fluorouracil [extracellular space] ⇌ 5,6-Dihydro-5-fluorouracil [periplasm]

134. 5,6-Dihydro 5-Fluoro Uracil Transport via Faciliated Diffusion, periplasmatic (DH5FURAtpp)
   5,6-Dihydro-5-fluorouracil [periplasm] ⇌ 5,6-Dihydro-5-fluorouracil [cytosol]

135. Deoxyinosine diffusion extracellular to periplasm (DINtex)
   Deoxyinosine [extracellular space] ⇌ Deoxyinosine [periplasm]

136. deoxyinosine transport in via proton symport, periplasmatic (DINSt2pp)
   Deoxyinosine [periplasm] + H+ [periplasm] → Deoxyinosine [cytosol] + H+ [cytosol]

137. Dimethyl sulfoxide diffusion extracellular to periplasm (DMSOtex)
   Dimethyl sulfoxide [extracellular space] ⇌ Dimethyl sulfoxide [periplasm]

138. Dimethyl sulfide diffusion extracellular to periplasm (DMStex)
   Dimethyl sulfide [extracellular space] ⇌ Dimethyl sulfide [periplasm]

139. 2-deoxy-D-ribose diffusion extracellular to periplasm (DRIBtex)
   2-deoxy-D-ribose [extracellular space] ⇌ 2-deoxy-D-ribose [periplasm]

140. Deoxyribose transport via ABC system, periplasmatic (DRIBabcpp)
   ATP [cytosol] + 2-deoxy-D-ribose [periplasm] + H2O [cytosol] → ADP [cytosol] + 2-deoxy-D-ribose [cytosol] + H+ [cytosol] + phosphate [cytosol]

141. Deoxyuridine diffusion extracellular to periplasm (DURItex)
   Deoxyuridine [extracellular space] ⇌ Deoxyuridine [periplasm]

142. deoxyuridine transport in via proton symport, periplasmatic (DURIt2pp)
   Deoxyuridine [periplasm] + H+ [periplasm] → Deoxyuridine [cytosol] + H+ [cytosol]

143. etha[c] diffusion extracellular to periplasm (ETHAtex)
   Ethanolamine [extracellular space] ⇌ Ethanolamine [periplasm]

144. Ethanolamine transport in via proton symport, periplasmatic (ETHAt2pp)
   Ethanolamine [periplasm] + H+ [periplasm] → Ethanolamine [cytosol] + H+ [cytosol]

145. ethanol diffusion extracellular to periplasm (ETOHtex)
   Ethanol [extracellular space] ⇌ Ethanol [periplasm]

146. ethanol reversible transport via proton symport, periplasmatic (ETOHt2rpp)
   Ethanol [periplasm] + H+ [periplasm] ⇌ Ethanol [cytosol] + H+ [cytosol]

147. 5-Fluorocytosine diffusion extracellular to periplasm (FCSNtex)
   5-Fluorocytosine [extracellular space] ⇌ 5-Fluorocytosine [periplasm]

148. 5-fluorocytosine transport via Faciliated Diffusion, periplasmatic (FCSNtpp)
   5-Fluorocytosine [periplasm] ⇌ 5-Fluorocytosine [cytosol]

149. Fe2+ diffusion extracellular to periplasm (FE2tex)
   Fe2+ [extracellular space] ⇌ Fe2+ [periplasm]

150. iron (II) transport via ABC system, periplasmatic (FE2abcpp)
   ATP [cytosol] + Fe2+ [periplasm] + H2O [cytosol] → ADP [cytosol] + Fe2+ [cytosol] + H+ [cytosol] + phosphate [cytosol]

151. Fe3+ diffusion extracellular to periplasm (FE3tex)
   Fe3+ [extracellular space] ⇌ Fe3+ [periplasm]

152. iron (III) transport via ABC system, periplasmatic (FE3abcpp), EC 3.6.3.30
   ATP [cytosol] + Fe3+ [periplasm] + H2O [cytosol] → ADP [cytosol] + Fe3+ [cytosol] + H+ [cytosol] + phosphate [cytosol]

153. Ferrichrome diffusion extracellular to periplasm (FECRMtex)
   Ferrichrome [extracellular space] ⇌ Ferrichrome [periplasm]

154. Ferrichrome transport via ABC module, periplasmatic (FECRMabcpp), EC 3.6.3.34
   ATP [cytosol] + Ferrichrome [periplasm] + H2O [cytosol] → ADP [cytosol] + Ferrichrome [cytosol] + H+ [cytosol] + phosphate [cytosol]

155. Formate diffusion extracellular to periplasm (FORtex)
   Formate [extracellular space] ⇌ Formate [periplasm]

156. formate transport in via proton symport, periplasmatic (FORt2rpp)
   Formate [periplasm] + H+ [periplasm] ⇌ Formate [cytosol] + H+ [cytosol]

157. D-Fructose diffusion extracellular to periplasm (FRUtex)
   D-Fructose [extracellular space] ⇌ D-Fructose [periplasm]

158. D-fructose transport via PEP:Pyr PTS, periplasmatic (FRUptspp)
   D-Fructose [periplasm] + Phosphoenolpyruvate [cytosol] → D-Fructose 1-phosphate [cytosol] + Pyruvate [cytosol]

159. L-fucose diffusion extracellular to periplasm (FUC_Ltex)
   L-fucose [extracellular space] ⇌ L-fucose [periplasm]

160. L-fucose transport via proton symport (2 per proton), periplasmatic (FUCt2_1pp)
   2 L-fucose [periplasm] + H+ [periplasm] ⇌ 2 L-fucose [cytosol] + H+ [cytosol]

161. Fumarate diffusion extracellular to periplasm (FUMtex)
   Fumarate [extracellular space] ⇌ Fumarate [periplasm]

162. fumarate reversible transport via symport, periplasmatic (FUMt2rpp)
   Fumarate [periplasm] + H+ [periplasm] ⇌ Fumarate [cytosol] + H+ [cytosol]

163. D-Galactonate diffusion extracellular to periplasm (GALCTN_Dtex)
   D-Galactonate [extracellular space] ⇌ D-Galactonate [periplasm]

164. D-galactonate transport via proton symport, reversible, periplasmatic (GALCTNt2rpp)
   D-Galactonate [periplasm] + H+ [periplasm] ⇌ D-Galactonate [cytosol] + H+ [cytosol]

165. galactitol diffusion extracellular to periplasm (GALTtex)
   galactitol [extracellular space] ⇌ galactitol [periplasm]

166. Galactitol transport via PEP:Pyr PTS, periplasmatic (GALTptspp)
   galactitol [periplasm] + Phosphoenolpyruvate [cytosol] → Galactitol 1-phosphate [cytosol] + Pyruvate [cytosol]

167. galacturonate transport in via proton symport, periplasmatic (GALURt2rpp)
   D-Galacturonate [cytosol] + H+ [cytosol] ⇌ D-Galacturonate [periplasm] + H+ [periplasm]

168. D-Galacturonate diffusion extracellular to periplasm (GALURtex)
   D-Galacturonate [extracellular space] ⇌ D-Galacturonate [periplasm]

169. D-Galactose diffusion extracellular to periplasm (GALtex)
   D-Galactose [extracellular space] ⇌ D-Galactose [periplasm]

170. D-galactose transport via ABC system, periplasmatic (GALabcpp), EC 3.6.3.17
   ATP [cytosol] + D-Galactose [periplasm] + H2O [cytosol] → ADP [cytosol] + D-Galactose [cytosol] + H+ [cytosol] + phosphate [cytosol]

171. D-Galactose Transport via Proton Symport, periplasmatic (GALt2_2pp)
   D-Galactose [periplasm] + 2 H+ [periplasm] ⇌ D-Galactose [cytosol] + 2 H+ [cytosol]

172. D-Glucosamine diffusion extracellular to periplasm (GAMtex)
   D-Glucosamine [extracellular space] ⇌ D-Glucosamine [periplasm]

173. D-glucosamine transport via PEP:Pyr PTS, periplasmatic (GAMptspp)
   D-Glucosamine [periplasm] + Phosphoenolpyruvate [cytosol] → D-Glucosamine 6-phosphate [cytosol] + Pyruvate [cytosol]

174. glucosamine transport (proton symport), periplasmatic (GAMt2rpp)
   D-Glucosamine [periplasm] + H+ [periplasm] ⇌ D-Glucosamine [cytosol] + H+ [cytosol]

175. gamma-butyrobetaine transport, periplasmatic (GBBTNtpp)
   gamma-butyrobetaine [cytosol] → gamma-butyrobetaine [periplasm]

176. glycolaldehyde diffusion extracellular to periplasm (GCALDtex)
   glycolaldehyde [extracellular space] ⇌ glycolaldehyde [periplasm]

177. Glycoaldehydye reversible transport, periplasmatic (GCALDtpp)
   glycolaldehyde [periplasm] ⇌ glycolaldehyde [cytosol]

178. D-gluconate diffusion extracellular to periplasm (GLCNtex)
   D-gluconate [extracellular space] ⇌ D-gluconate [periplasm]

179. D-gluconate transport via proton symport, reversible, periplasmatic (GLCNt2rpp)
   D-gluconate [periplasm] + H+ [periplasm] ⇌ D-gluconate [cytosol] + H+ [cytosol]

180. D-glucuronate diffusion extracellular to periplasm (GLCURtex)
   D-glucuronate [extracellular space] ⇌ D-glucuronate [periplasm]

181. glucuronate transport in via proton symport, periplasmatic (GLCURt2rpp)
   D-glucuronate [periplasm] + H+ [periplasm] ⇌ D-glucuronate [cytosol] + H+ [cytosol]

182. D-glucose diffusion extracellular to periplasm (GLC_Dtex)
   D-glucose [extracellular space] ⇌ D-glucose [periplasm]

183. D-glucose transport via ABC system, periplasmatic (GLCabcpp), EC 3.6.3.17
   ATP [cytosol] + D-glucose [periplasm] + H2O [cytosol] → ADP [cytosol] + D-glucose [cytosol] + H+ [cytosol] + phosphate [cytosol]

184. D-glucose transport via PEP:Pyr PTS, periplasmatic (GLCptspp)
   D-glucose [periplasm] + Phosphoenolpyruvate [cytosol] → D-Glucose 6-phosphate [cytosol] + Pyruvate [cytosol]

185. D-glucose transport in via proton symport, periplasmatic (GLCt2pp)
   D-glucose [periplasm] + H+ [periplasm] → D-glucose [cytosol] + H+ [cytosol]

186. L-glutamine diffusion extracellular to periplasm (GLN_Ltex)
   L-glutamine [extracellular space] ⇌ L-glutamine [periplasm]

187. L-glutamine transport via ABC system, periplasmatic (GLNabcpp), EC 3.6.3.21
   ATP [cytosol] + L-glutamine [periplasm] + H2O [cytosol] → ADP [cytosol] + L-glutamine [cytosol] + H+ [cytosol] + phosphate [cytosol]

188. L-glutamate diffusion extracellular to periplasm (GLU_Ltex)
   L-glutamate [extracellular space] ⇌ L-glutamate [periplasm]

189. L-glutamate transport via ABC system, periplasmatic (GLUabcpp), EC 3.6.3.21
   ATP [cytosol] + L-glutamate [periplasm] + H2O [cytosol] → ADP [cytosol] + L-glutamate [cytosol] + H+ [cytosol] + phosphate [cytosol]

190. L-glutamate transport via proton symport, reversible, periplasmatic (GLUt2rpp)
   L-glutamate [periplasm] + H+ [periplasm] ⇌ L-glutamate [cytosol] + H+ [cytosol]

191. Major Facilitator (Mfs) Tcdb:2.A.18.6.3, periplasmatic (r1144pp)
   L-glutamate [periplasm] + Sodium [periplasm] → L-glutamate [cytosol] + Sodium [cytosol]

192. Glycyl-L-asparagine diffusion extracellular to periplasm (GLYASNtex)
   Glycyl-L-asparagine [extracellular space] ⇌ Glycyl-L-asparagine [periplasm]

193. Glycyl-L-asparagine transport via ABC system, periplasmatic (GLYASNabcpp)
   ATP [cytosol] + Glycyl-L-asparagine [periplasm] + H2O [cytosol] → ADP [cytosol] + Glycyl-L-asparagine [cytosol] + H+ [cytosol] + phosphate [cytosol]

194. Glycyl-L-aspartate diffusion extracellular to periplasm (GLYASPtex)
   Glycyl-L-aspartate [extracellular space] ⇌ Glycyl-L-aspartate [periplasm]

195. Glycyl-L-aspartate transport via ABC system, periplasmatic (GLYASPabcpp)
   ATP [cytosol] + Glycyl-L-aspartate [periplasm] + H2O [cytosol] → ADP [cytosol] + Glycyl-L-aspartate [cytosol] + H+ [cytosol] + phosphate [cytosol]

196. glycine betaine diffusion extracellular to periplasm (GLYBtex)
   glycine betaine [extracellular space] ⇌ glycine betaine [periplasm]

197. Glycine betaine transport via ABC system, periplasmatic (GLYBabcpp)
   ATP [cytosol] + glycine betaine [periplasm] + H2O [cytosol] → ADP [cytosol] + glycine betaine [cytosol] + H+ [cytosol] + phosphate [cytosol]

198. Glycerol 3-phosphate diffusion extracellular to periplasm (GLYC3Ptex)
   Glycerol 3-phosphate [extracellular space] ⇌ Glycerol 3-phosphate [periplasm]

199. sn-Glycerol 3-phosphate transport via ABC system, periplasmatic (GLYC3Pabcpp), EC 3.6.3.20
   ATP [cytosol] + Glycerol 3-phosphate [periplasm] + H2O [cytosol] → ADP [cytosol] + Glycerol 3-phosphate [cytosol] + H+ [cytosol] + phosphate [cytosol]

200. glycerol-3-phosphate transport in via proton symport irreversible, periplasmatic (GLYC3Ptipp)
   Glycerol 3-phosphate [periplasm] + H+ [periplasm] → Glycerol 3-phosphate [cytosol] + H+ [cytosol]

201. Gly-Cys diffusion extracellular to periplasm (GLYCYStex)
   Gly-Cys [extracellular space] ⇌ Gly-Cys [periplasm]

202. Gly-Cys ABC transporter, periplasmatic (GLYCYSabcpp)
   ATP [cytosol] + Gly-Cys [periplasm] + H2O [cytosol] → ADP [cytosol] + Gly-Cys [cytosol] + H+ [cytosol] + phosphate [cytosol]